A KEGG organism pathway
Organism: Sphingopyxis alaskensis (Prokaryotes > Bacteria > Alphaproteobacteria > Sphingopyxis) (part 2 of 2)
The steps and any description are KEGG's general ones. This genome's genes are matched to them by orthology.

Further reactions:
- Fumarate + Acetoacetate <=> 4-Fumarylacetoacetate. Acetoacetate + Fumarate <=> 4-Fumarylacetoacetate + H2O (R01364, EC 3.7.1.2). Catalysed by fumarylacetoacetate (FAA) hydrolase: Sala_1124.
- (S)-Malate <=> Glyoxylate. (S)-Malate + CoA <=> Acetyl-CoA + H2O + Glyoxylate (R00472, EC 2.3.3.9). Catalysed by malate synthase: Sala_1935.
- Pyruvate <=> Phosphoenolpyruvate. ATP + Pyruvate <=> ADP + Phosphoenolpyruvate (R00200, EC 2.7.1.40). Catalysed by pyruvate kinase: Sala_0341.
- Pyruvate <=> Acetyl-CoA. Pyruvate + CoA + NAD+ <=> Acetyl-CoA + CO2 + NADH + H+ (R00209, EC 1.2.1.104). Catalysed by pyruvate dehydrogenase E1 component subunit alpha: Sala_0525; pyruvate dehydrogenase E1 component subunit beta: Sala_0526; dihydrolipoyl dehydrogenase: Sala_0121, Sala_1237, Sala_2225; pyruvate dehydrogenase E2 component (dihydrolipoyllysine-residue acetyltransferase): Sala_1235.
- Succinate semialdehyde <=> Succinate. Succinate semialdehyde + NAD+ + H2O <=> Succinate + NADH + H+ (R00713, EC 1.2.1.16). Catalysed by succinate-semialdehyde dehydrogenase / glutarate-semialdehyde dehydrogenase: Sala_2116.
- Succinate semialdehyde <=> Succinate. Succinate semialdehyde + NADP+ + H2O <=> Succinate + NADPH + H+ (R00714, EC 1.2.1.16, 1.2.1.79). Catalysed by succinate-semialdehyde dehydrogenase / glutarate-semialdehyde dehydrogenase: Sala_2116.
- (S)-3-Hydroxybutanoyl-CoA <=> Acetoacetyl-CoA. (S)-3-Hydroxybutanoyl-CoA + NADP+ <=> Acetoacetyl-CoA + NADPH + H+ (R01976, EC 1.1.1.157). Catalysed by 3-hydroxybutyryl-CoA dehydrogenase: Sala_3089.
- Adipyl-CoA <=> 5-Carboxy-2-pentenoyl-CoA. Adipyl-CoA + FAD <=> 5-Carboxy-2-pentenoyl-CoA + FADH2 (R06943, EC 1.3.99.-). Catalysed by acyl-CoA dehydrogenase: Sala_3010.
- L-Glutamate <=> L-Glutamine. 2 L-Glutamate + NADP+ <=> L-Glutamine + 2-Oxoglutarate + NADPH + H+ (R00114, EC 1.4.1.13). Catalysed by glutamate synthase (NADPH) large chain: Sala_2140; glutamate synthase (NADPH) small chain: Sala_2138.
- L-Glutamate <=> 2-Oxoglutarate. L-Glutamate + NAD+ + H2O <=> 2-Oxoglutarate + Ammonia + NADH + H+ (R00243, EC 1.4.1.2). Catalysed by glutamate dehydrogenase: Sala_2258.
- 2-Oxoglutarate <=> Succinyl-CoA. 2-Oxoglutarate + CoA + NAD+ <=> Succinyl-CoA + CO2 + NADH + H+ (R08549, EC 1.2.1.105). Catalysed by 2-oxoglutarate dehydrogenase E1 component: Sala_2228; dihydrolipoyl dehydrogenase: Sala_0121, Sala_1237, Sala_2225; 2-oxoglutarate dehydrogenase E2 component (dihydrolipoamide succinyltransferase): Sala_2227.
- L-Glutamate <=> L-Glutamyl-tRNA(Glu). tRNA(Glu) + L-Glutamate + ATP <=> L-Glutamyl-tRNA(Glu) + Diphosphate + AMP (R05578, EC 6.1.1.17). Catalysed by glutamyl-tRNA synthetase: Sala_0830, Sala_2945.
- (S)-4-Amino-5-oxopentanoate <=> 5-Aminolevulinate. 5-Aminolevulinate <=> (S)-4-Amino-5-oxopentanoate (R02272, EC 5.4.3.8). Catalysed by glutamate-1-semialdehyde 2,1-aminomutase: Sala_1119.
- 5-Aminolevulinate <=> Porphobilinogen. 2 5-Aminolevulinate <=> Porphobilinogen + 2 H2O (R00036, EC 4.2.1.24). Catalysed by porphobilinogen synthase: Sala_2737.
- Porphobilinogen <=> Hydroxymethylbilane. 4 Porphobilinogen + H2O <=> Hydroxymethylbilane + 4 Ammonia (R00084, EC 2.5.1.61). Catalysed by hydroxymethylbilane synthase: Sala_2876.
- Hydroxymethylbilane <=> Uroporphyrinogen III. Hydroxymethylbilane <=> Uroporphyrinogen III + H2O (R03165, EC 4.2.1.75). Catalysed by uroporphyrinogen-III synthase: Sala_2877.
- Uroporphyrinogen III <=> Precorrin 2. 2 S-Adenosyl-L-methionine + Uroporphyrinogen III <=> 2 S-Adenosyl-L-homocysteine + Precorrin 2 (R03194, EC 2.1.1.107). Catalysed by uroporphyrin-III C-methyltransferase / precorrin-2 dehydrogenase / sirohydrochlorin ferrochelatase: Sala_0204; uroporphyrin-III C-methyltransferase: Sala_0772, Sala_1269.
- Precorrin 2 <=> Sirohydrochlorin. Precorrin 2 + NAD+ <=> Sirohydrochlorin + NADH + H+ (R03947, EC 1.3.1.76). Catalysed by uroporphyrin-III C-methyltransferase / precorrin-2 dehydrogenase / sirohydrochlorin ferrochelatase: Sala_0204.
- Isocitrate <=> Glyoxylate. Isocitrate <=> Succinate + Glyoxylate (R00479, EC 4.1.3.1). Catalysed by isocitrate/methylisocitrate lyase: Sala_0943.
- 3-Phospho-D-glycerate <=> 3-Phosphonooxypyruvate. 3-Phospho-D-glycerate + NAD+ <=> 3-Phosphonooxypyruvate + NADH + H+ (R01513, EC 1.1.1.95). Catalysed by D-3-phosphoglycerate dehydrogenase / 2-oxoglutarate reductase: Sala_0616.
- D-Ribose 5-phosphate <=> 5-Phospho-alpha-D-ribose 1-diphosphate. ATP + D-Ribose 5-phosphate <=> AMP + 5-Phospho-alpha-D-ribose 1-diphosphate (R01049, EC 2.7.6.1). Catalysed by ribose-phosphate pyrophosphokinase: Sala_2472, Sala_2942.
- L-Serine <=> O-Acetyl-L-serine. L-Serine + Acetyl-CoA <=> O-Acetyl-L-serine + CoA (R00586, EC 2.3.1.30). Catalysed by serine O-acetyltransferase: Sala_0528.
- Hydrogen sulfide + O-Acetyl-L-serine <=> Acetate + L-Cysteine. O-Acetyl-L-serine + Hydrogen sulfide <=> L-Cysteine + Acetate (R00897, EC 2.5.1.47). Catalysed by cysteine synthase: Sala_1045, Sala_1893.
- L-Serine <=> 5,10-Methylenetetrahydromethanopterin. L-Serine + 5,6,7,8-Tetrahydromethanopterin <=> 5,10-Methylenetetrahydromethanopterin + Glycine + H2O (R09099, EC 2.1.2.1). Catalysed by glycine hydroxymethyltransferase: Sala_0791.
- 2-Phospho-D-glycerate <=> 3-Phospho-D-glycerate (R01518, EC 5.4.2.11). Catalysed by 2,3-bisphosphoglycerate-dependent phosphoglycerate mutase: Sala_2829.
- alpha-D-Glucose 6-phosphate <=> beta-D-Fructose 6-phosphate (R02740, EC 5.3.1.9). Catalysed by glucose-6-phosphate isomerase: Sala_1215.
- 4-Maleylacetoacetate <=> 4-Fumarylacetoacetate (R03181, EC 5.2.1.2). Catalysed by maleylacetoacetate isomerase: Sala_1376.
- 2,5-Dihydroxybenzoate <=> Maleylpyruvate. 2,5-Dihydroxybenzoate + Oxygen <=> Maleylpyruvate (R02656, EC 1.13.11.4). Catalysed by gentisate 1,2-dioxygenase: Sala_1387.
- S-(Hydroxymethyl)glutathione <=> S-Formylglutathione. S-(Hydroxymethyl)glutathione + NAD+ <=> S-Formylglutathione + NADH + H+ (R06983, EC 1.1.1.284). Catalysed by S-(hydroxymethyl)glutathione dehydrogenase / alcohol dehydrogenase: Sala_1839, Sala_3073.
- S-Formylglutathione <=> Formate. S-Formylglutathione + H2O <=> Formate + Glutathione (R00527, EC 3.1.2.12). Catalysed by S-formylglutathione hydrolase: Sala_1834.
- 2-Dehydro-3-deoxy-D-gluconate <=> (4S)-4,6-Dihydroxy-2,5-dioxohexanoate. 2-Dehydro-3-deoxy-D-gluconate + NAD+ <=> (4S)-4,6-Dihydroxy-2,5-dioxohexanoate + NADH + H+ (R01542, EC 1.1.1.127). Catalysed by 2-dehydro-3-deoxy-D-gluconate 5-dehydrogenase: Sala_3035.
- L-Aspartate 4-semialdehyde <=> (2S,4S)-4-Hydroxy-2,3,4,5-tetrahydrodipicolinate. L-Aspartate 4-semialdehyde + Pyruvate <=> (2S,4S)-4-Hydroxy-2,3,4,5-tetrahydrodipicolinate + H2O (R10147, EC 4.3.3.7). Catalysed by 4-hydroxy-tetrahydrodipicolinate synthase: Sala_1731.
- Ectoine <=> 5-Hydroxyectoine. Ectoine + 2-Oxoglutarate + Oxygen <=> 5-Hydroxyectoine + Succinate + CO2 (R08050, EC 1.14.11.55). Catalysed by ectoine hydroxylase: Sala_2952.
- Pimeloyl-CoA <=> 6-Carboxyhex-2-enoyl-CoA. Pimeloyl-CoA + NAD+ <=> 6-Carboxyhex-2-enoyl-CoA + NADH + H+ (R05311, EC 1.3.1.62). Catalysed by pimeloyl-CoA dehydrogenase large subunit: Sala_1104; pimeloyl-CoA dehydrogenase small subunit: Sala_1105.
- 3-Hydroxypimeloyl-CoA <=> 3-Oxopimeloyl-CoA. 3-Hydroxypimeloyl-CoA + NAD+ <=> 3-Oxopimeloyl-CoA + NADH + H+ (R05305, EC 1.1.1.35). Catalysed by 3-hydroxyacyl-CoA dehydrogenase: Sala_3068.
- Ammonia <=> L-Glutamine. ATP + L-Glutamate + Ammonia <=> ADP + Orthophosphate + L-Glutamine (R00253, EC 6.3.1.2). Catalysed by glutamine synthetase: Sala_0149, Sala_1118, Sala_1121.
- 3'-Phosphoadenylyl sulfate <=> Adenylyl sulfate. 3'-Phosphoadenylyl sulfate + H2O <=> Adenylyl sulfate + Orthophosphate (R00508, EC 3.1.3.7). Catalysed by 3'(2'), 5'-bisphosphate nucleotidase: Sala_1525.
- O-Succinyl-L-homoserine + Hydrogen sulfide <=> L-Homocysteine + Succinate (R01288, EC 2.5.1.-). Catalysed by O-succinylhomoserine sulfhydrylase: Sala_1086.
- Thiosulfate <=> Sulfite. Thiosulfate + Cyanide ion <=> Sulfite + Thiocyanate (R01931, EC 2.8.1.1). Catalysed by thiosulfate/3-mercaptopyruvate sulfurtransferase: Sala_3061.
- D-Glucose 1-phosphate <=> UDP-glucose. UTP + D-Glucose 1-phosphate <=> Diphosphate + UDP-glucose (R00289, EC 2.7.7.9). Catalysed by UTP--glucose-1-phosphate uridylyltransferase: Sala_0236.
- UDP-glucose <=> UDP-glucuronate. UDP-glucose + H2O + 2 NAD+ <=> UDP-glucuronate + 2 NADH + 2 H+ (R00286, EC 1.1.1.22). Catalysed by UDPglucose 6-dehydrogenase: Sala_1563.
- O-Phospho-L-serine <=> L-Serine. O-Phospho-L-serine + H2O <=> L-Serine + Orthophosphate (R00582, EC 3.1.3.3). Catalysed by phosphoserine phosphatase: Sala_1468.
- Ethanol <=> Acetaldehyde. Ethanol + NAD+ <=> Acetaldehyde + NADH + H+ (R00754, EC 1.1.1.1). Catalysed by S-(hydroxymethyl)glutathione dehydrogenase / alcohol dehydrogenase: Sala_1839, Sala_3073; alcohol dehydrogenase, propanol-preferring: Sala_2455.
- D-Fructose 1-phosphate <=> Glycerone phosphate. D-Fructose 1-phosphate <=> Glycerone phosphate + D-Glyceraldehyde (R02568, EC 4.1.2.13). Catalysed by fructose-bisphosphate aldolase, class I: Sala_1317.
- alpha-D-Glucose <=> beta-D-Glucose (R01602, EC 5.1.3.3). Catalysed by aldose 1-epimerase: Sala_0738.
- D-Glucono-1,5-lactone <=> D-Gluconic acid. D-Glucono-1,5-lactone + H2O <=> D-Gluconic acid (R01519, EC 3.1.1.17). Catalysed by gluconolactonase: Sala_0864, Sala_2118.
- beta-D-Glucose <=> beta-D-Glucose 6-phosphate. ATP + beta-D-Glucose <=> ADP + beta-D-Glucose 6-phosphate (R01600, EC 2.7.1.2). Catalysed by glucokinase: Sala_1110.
- alpha-D-Glucose <=> alpha-D-Glucose 6-phosphate. ATP + alpha-D-Glucose <=> ADP + alpha-D-Glucose 6-phosphate (R01786, EC 2.7.1.2). Catalysed by glucokinase: Sala_1110.
- D-Glucuronate <=> D-Fructuronate (R01482, EC 5.3.1.12). Catalysed by glucuronate isomerase: Sala_3046.
- Pyridoxamine <=> Pyridoxal. Pyridoxamine + H2O + Oxygen <=> Pyridoxal + Ammonia + Hydrogen peroxide (R01710, EC 1.4.3.5). Catalysed by pyridoxamine 5'-phosphate oxidase: Sala_0654.
- Pyridoxine <=> Pyridoxal. Pyridoxine + Oxygen <=> Pyridoxal + Hydrogen peroxide (R01711, EC 1.4.3.5). Catalysed by pyridoxamine 5'-phosphate oxidase: Sala_0654.
- L-Homoserine <=> O-Phospho-L-homoserine. ATP + L-Homoserine <=> ADP + O-Phospho-L-homoserine (R01771, EC 2.7.1.39). Catalysed by homoserine kinase type II: Sala_1135.
- O-Phospho-L-homoserine <=> L-Threonine. O-Phospho-L-homoserine + H2O <=> L-Threonine + Orthophosphate (R01466, EC 4.2.3.1). Catalysed by threonine synthase: Sala_1398.
- L-Threonine <=> Glycine. L-Threonine <=> Glycine + Acetaldehyde (R00751, EC 4.1.2.48). Catalysed by threonine aldolase: Sala_0496.
- L-Homoserine <=> L-Aspartate 4-semialdehyde. L-Homoserine + NAD+ <=> L-Aspartate 4-semialdehyde + NADH + H+ (R01773, EC 1.1.1.3). Catalysed by homoserine dehydrogenase: Sala_0810.
- L-Homoserine <=> L-Aspartate 4-semialdehyde. L-Homoserine + NADP+ <=> L-Aspartate 4-semialdehyde + NADPH + H+ (R01775, EC 1.1.1.3). Catalysed by homoserine dehydrogenase: Sala_0810.
- L-Homoserine <=> O-Succinyl-L-homoserine. Succinyl-CoA + L-Homoserine <=> CoA + O-Succinyl-L-homoserine (R01777, EC 2.3.1.46). Catalysed by homoserine O-acetyltransferase/O-succinyltransferase: Sala_2886.
- D-Mannonate <=> D-Fructuronate. D-Mannonate + NAD+ <=> D-Fructuronate + NADH + H+ (R02454, EC 1.1.1.57). Catalysed by fructuronate reductase: Sala_3047.
- epsilon-Caprolactone <=> 6-Hydroxyhexanoic acid. epsilon-Caprolactone + H2O <=> 6-Hydroxyhexanoic acid (R03751, EC 3.1.1.17). Catalysed by gluconolactonase: Sala_0864, Sala_2118.
- N-Succinyl-LL-2,6-diaminoheptanedioate <=> LL-2,6-Diaminoheptanedioate. N-Succinyl-LL-2,6-diaminoheptanedioate + H2O <=> Succinate + LL-2,6-Diaminoheptanedioate (R02734, EC 3.5.1.18). Catalysed by succinyl-diaminopimelate desuccinylase: Sala_2019.
- LL-2,6-Diaminoheptanedioate <=> meso-2,6-Diaminoheptanedioate (R02735, EC 5.1.1.7). Catalysed by diaminopimelate epimerase: Sala_2730.
- meso-2,6-Diaminoheptanedioate <=> L-Lysine. meso-2,6-Diaminoheptanedioate <=> L-Lysine + CO2 (R00451, EC 4.1.1.20). Catalysed by diaminopimelate decarboxylase: Sala_0203, Sala_1929.
- Vanillate <=> 5-Carboxyvanillic acid. 5-Carboxyvanillic acid <=> Vanillate + CO2 (R09278). Catalysed by 5-carboxyvanillate decarboxylase: Sala_0060.
- 2-Carboxy-2,5-dihydro-5-oxofuran-2-acetate <=> 2-Oxo-2,3-dihydrofuran-5-acetate. 2-Carboxy-2,5-dihydro-5-oxofuran-2-acetate <=> 2-Oxo-2,3-dihydrofuran-5-acetate + CO2 (R03470, EC 4.1.1.44). Catalysed by 4-carboxymuconolactone decarboxylase: Sala_2163.
- D-Allose 6-phosphate <=> D-Allulose 6-phosphate (R09030, EC 5.3.1.6). Catalysed by ribose 5-phosphate isomerase B: Sala_0792.
- (2E)-5-Methylhexa-2,4-dienoyl-CoA <=> 3-Hydroxy-5-methylhex-4-enoyl-CoA. (2E)-5-Methylhexa-2,4-dienoyl-CoA + H2O <=> 3-Hydroxy-5-methylhex-4-enoyl-CoA (R08093, EC 4.2.1.17). Catalysed by enoyl-CoA hydratase: Sala_3055.
- O-Phospho-L-serine <=> 3-Phosphonooxypyruvate. O-Phospho-L-serine + 2-Oxoglutarate <=> 3-Phosphonooxypyruvate + L-Glutamate (R04173, EC 2.6.1.52). Catalysed by phosphoserine aminotransferase: Sala_0617.
- 2,3,4,5-Tetrahydrodipicolinate <=> (2S,4S)-4-Hydroxy-2,3,4,5-tetrahydrodipicolinate. 2,3,4,5-Tetrahydrodipicolinate + NAD+ + H2O <=> (2S,4S)-4-Hydroxy-2,3,4,5-tetrahydrodipicolinate + NADH + H+ (R04198, EC 1.17.1.8). Catalysed by 4-hydroxy-tetrahydrodipicolinate reductase: Sala_2747.
- 2,3,4,5-Tetrahydrodipicolinate <=> (2S,4S)-4-Hydroxy-2,3,4,5-tetrahydrodipicolinate. 2,3,4,5-Tetrahydrodipicolinate + NADP+ + H2O <=> (2S,4S)-4-Hydroxy-2,3,4,5-tetrahydrodipicolinate + NADPH + H+ (R04199, EC 1.17.1.8). Catalysed by 4-hydroxy-tetrahydrodipicolinate reductase: Sala_2747.
- Protoanemonin <=> cis-Acetylacrylate. Protoanemonin + H2O <=> cis-Acetylacrylate (R05510, EC 3.1.1.45). Catalysed by carboxymethylenebutenolidase: Sala_1365, Sala_2285, Sala_2851.
- 2,3,4,5-Tetrahydrodipicolinate <=> N-Succinyl-2-L-amino-6-oxoheptanedioate. Succinyl-CoA + 2,3,4,5-Tetrahydrodipicolinate + H2O <=> CoA + N-Succinyl-2-L-amino-6-oxoheptanedioate (R04365, EC 2.3.1.117). Catalysed by 2,3,4,5-tetrahydropyridine-2,6-dicarboxylate N-succinyltransferase: Sala_2828.
- N-Succinyl-LL-2,6-diaminoheptanedioate <=> N-Succinyl-2-L-amino-6-oxoheptanedioate. N-Succinyl-LL-2,6-diaminoheptanedioate + 2-Oxoglutarate <=> N-Succinyl-2-L-amino-6-oxoheptanedioate + L-Glutamate (R04475, EC 2.6.1.17). Catalysed by acetylornithine/N-succinyldiaminopimelate aminotransferase: Sala_1359.
- cis-4-Carboxymethylenebut-2-en-4-olide <=> 2-Maleylacetate. cis-4-Carboxymethylenebut-2-en-4-olide + H2O <=> 2-Maleylacetate (R03893, EC 3.1.1.45). Catalysed by carboxymethylenebutenolidase: Sala_1365, Sala_2285, Sala_2851.
- Chloroacetaldehyde <=> Chloroacetic acid. Chloroacetaldehyde + NAD+ + H2O <=> Chloroacetic acid + NADH + H+ (R05286, EC 1.2.1.3). Catalysed by aldehyde dehydrogenase (NAD+): Sala_0154, Sala_0902.
- Chloroacetic acid <=> Glycolate. Chloroacetic acid + H2O <=> Glycolate + Hydrochloric acid (R05287, EC 3.8.1.2). Catalysed by 2-haloacid dehalogenase: Sala_2997.
- trans-3-Chloro-2-propene-1-ol <=> trans-3-Chloroallyl aldehyde. trans-3-Chloro-2-propene-1-ol + NAD+ <=> trans-3-Chloroallyl aldehyde + NADH + H+ (R05233, EC 1.1.1.1). Catalysed by S-(hydroxymethyl)glutathione dehydrogenase / alcohol dehydrogenase: Sala_1839, Sala_3073; alcohol dehydrogenase, propanol-preferring: Sala_2455.
- trans-3-Chloroallyl aldehyde <=> trans-3-Chloroacrylic acid. trans-3-Chloroallyl aldehyde + H2O <=> trans-3-Chloroacrylic acid + 2 H+ (R05237, EC 1.2.1.3). Catalysed by aldehyde dehydrogenase (NAD+): Sala_0154, Sala_0902.
- cis-3-Chloro-2-propene-1-ol <=> cis-3-Chloroallyl aldehyde. cis-3-Chloro-2-propene-1-ol + NAD+ <=> cis-3-Chloroallyl aldehyde + NADH + H+ (R05234, EC 1.1.1.1). Catalysed by S-(hydroxymethyl)glutathione dehydrogenase / alcohol dehydrogenase: Sala_1839, Sala_3073; alcohol dehydrogenase, propanol-preferring: Sala_2455.
- cis-3-Chloroallyl aldehyde <=> cis-3-Chloroacrylic acid. cis-3-Chloroallyl aldehyde + H2O <=> cis-3-Chloroacrylic acid + 2 H+ (R05238, EC 1.2.1.3). Catalysed by aldehyde dehydrogenase (NAD+): Sala_0154, Sala_0902.
- Phenylpropanoate <=> cis-3-(Carboxy-ethyl)-3,5-cyclo-hexadiene-1,2-diol. Phenylpropanoate + Oxygen + NADH + H+ <=> cis-3-(Carboxy-ethyl)-3,5-cyclo-hexadiene-1,2-diol + NAD+ (R06782, EC 1.14.12.19). Catalysed by 3-phenylpropionate/trans-cinnamate dioxygenase ferredoxin reductase component: Sala_1971.
- cis-2-Chloro-4-carboxymethylenebut-2-en-1,4-olide <=> 2-Chloromaleylacetate. cis-2-Chloro-4-carboxymethylenebut-2-en-1,4-olide + H2O <=> 2-Chloromaleylacetate (R05511, EC 3.1.1.45). Catalysed by carboxymethylenebutenolidase: Sala_1365, Sala_2285, Sala_2851.
- trans-4-Carboxymethylenebut-2-en-4-olide <=> 2-Maleylacetate. trans-4-Carboxymethylenebut-2-en-4-olide + H2O <=> 2-Maleylacetate (R06838, EC 3.1.1.45). Catalysed by carboxymethylenebutenolidase: Sala_1365, Sala_2285, Sala_2851.
- N-Cyclohexylformamide <=> Cyclohexyl isocyanide. N-Cyclohexylformamide <=> Cyclohexyl isocyanide + H2O (R05771, EC 4.2.1.103). Catalysed by cyclohexyl-isocyanide hydratase: Sala_0031.
- 2,5-Dichloro-carboxymethylenebut-2-en-4-olide <=> 2,5-Dichloro-4-oxohex-2-enedioate. 2,5-Dichloro-carboxymethylenebut-2-en-4-olide + H2O <=> 2,5-Dichloro-4-oxohex-2-enedioate (R06835, EC 3.1.1.45). Catalysed by carboxymethylenebutenolidase: Sala_1365, Sala_2285, Sala_2851.
- 1-Hydroxymethylnaphthalene <=> 1-Naphthaldehyde. 1-Hydroxymethylnaphthalene + NAD+ <=> 1-Naphthaldehyde + NADH + H+ (R06917, EC 1.1.1.1). Catalysed by S-(hydroxymethyl)glutathione dehydrogenase / alcohol dehydrogenase: Sala_1839, Sala_3073; alcohol dehydrogenase, propanol-preferring: Sala_2455.
- (2-Naphthyl)methanol <=> 2-Naphthaldehyde. (2-Naphthyl)methanol + NAD+ <=> 2-Naphthaldehyde + NADH + H+ (R06927, EC 1.1.1.1). Catalysed by S-(hydroxymethyl)glutathione dehydrogenase / alcohol dehydrogenase: Sala_1839, Sala_3073; alcohol dehydrogenase, propanol-preferring: Sala_2455.
- Phenylacetonitrile <=> Phenylacetic acid. Phenylacetonitrile + 2 H2O <=> Phenylacetic acid + Ammonia (R07855, EC 3.5.5.1). Catalysed by nitrilase: Sala_1388.
- Thiobenzamide <=> Thiobenzamide S-oxide. Thiobenzamide + Oxygen + NADPH + H+ <=> Thiobenzamide S-oxide + NADP+ + H2O (R07836, EC 1.14.13.-). Catalysed by monooxygenase: Sala_0715.
- Thiobenzamide S-oxide <=> Thiobenzamide S,S-dioxide. Thiobenzamide S-oxide + NADPH + H+ + Oxygen <=> Thiobenzamide S,S-dioxide + NADP+ + H2O (R07837, EC 1.14.13.-). Catalysed by monooxygenase: Sala_0715.
- Benzonitrile <=> Benzoate. Benzonitrile + 2 H2O <=> Benzoate + Ammonia (R05591, EC 3.5.5.1). Catalysed by nitrilase: Sala_1388.
- Trinitrotoluene <=> 4-Hydroxylamino-2,6-dinitrotoluene. Trinitrotoluene + 2 NADPH + 2 H+ <=> 4-Hydroxylamino-2,6-dinitrotoluene + 2 NADP+ + H2O (R08014, EC 1.-.-.-). Catalysed by N-ethylmaleimide reductase: Sala_2984.
- 2,4-Diamino-6-nitrotoluene <=> 2,4-Diamino-6-hydroxylaminotoluene (R08034, EC 1.12.99.6). Catalysed by uptake hydrogenase small subunit: Sala_3197; uptake hydrogenase large subunit: Sala_3198.
- Trinitrotoluene <=> 4-Hydroxylamino-2,6-dinitrotoluene. Trinitrotoluene + 2 NADH + 2 H+ <=> 4-Hydroxylamino-2,6-dinitrotoluene + 2 NAD+ + H2O (R08017, EC 1.-.-.-). Catalysed by N-ethylmaleimide reductase: Sala_2984.
- Trinitrotoluene <=> 2-Hydroxylamino-4,6-dinitrotoluene. Trinitrotoluene + 2 NADH + 2 H+ <=> 2-Hydroxylamino-4,6-dinitrotoluene + 2 NAD+ + H2O (R08042, EC 1.-.-.-). Catalysed by N-ethylmaleimide reductase: Sala_2984.
- 5-Fluoromuconolactone <=> 2-Maleylacetate. 5-Fluoromuconolactone + H2O <=> 2-Maleylacetate + Hydrofluoric acid (R08120, EC 3.1.1.45). Catalysed by carboxymethylenebutenolidase: Sala_1365, Sala_2285, Sala_2851.
- 4-Fluoromuconolactone <=> 2-Maleylacetate. 4-Fluoromuconolactone + H2O <=> 2-Maleylacetate + Hydrofluoric acid (R08121, EC 3.1.1.45). Catalysed by carboxymethylenebutenolidase: Sala_1365, Sala_2285, Sala_2851.
- 2,3,5-Trichlorodienelactone <=> 2,3,5-Trichloromaleylacetate. 2,3,5-Trichlorodienelactone + H2O <=> 2,3,5-Trichloromaleylacetate (R09136, EC 3.1.1.45). Catalysed by carboxymethylenebutenolidase: Sala_1365, Sala_2285, Sala_2851.
- 3-Chloro-2-methyldienelactone <=> 3-Chloro-2-methylmaleylacetate. 3-Chloro-2-methyldienelactone + H2O <=> 3-Chloro-2-methylmaleylacetate (R09220, EC 3.1.1.45). Catalysed by carboxymethylenebutenolidase: Sala_1365, Sala_2285, Sala_2851.
- 2-Chloro-5-methyl-cis-dienelactone <=> 2-Chloro-5-methylmaleylacetate. 2-Chloro-5-methyl-cis-dienelactone + H2O <=> 2-Chloro-5-methylmaleylacetate (R09222, EC 3.1.1.45). Catalysed by carboxymethylenebutenolidase: Sala_1365, Sala_2285, Sala_2851.
- D-erythro-3-Hydroxyaspartate <=> Glyoxylate + Glycine. D-erythro-3-Hydroxyaspartate <=> Glycine + Glyoxylate (R09718, EC 4.1.3.41). Catalysed by 3-hydroxy-D-aspartate aldolase: Sala_3175.
- Methanesulfonic acid <=> Sulfite. Methanesulfonic acid + Reduced FMN + Oxygen <=> FMN + Sulfite + H2O + Formaldehyde (R10206, EC 1.14.14.34, 1.14.14.5). Catalysed by FMN reductase: Sala_1658.

Other genes on the map:
- Sala_1242: alpha-methylacyl-CoA racemase [K01796; EC 5.1.99.4]
- Sala_0845: ferredoxin [K04755]

This pathway is Microbial metabolism in diverse environments - Sphingopyxis alaskensis.
KEGG pathway sal01120

Modules complete in this genome:
- Ectoine biosynthesis, aspartate => ectoine (M00033)
- Pentose phosphate pathway, non-oxidative phase, fructose-6P => ribose-5P (M00007)
- Assimilatory nitrate reduction, nitrate => ammonia (M00531)
- CAM (Crassulacean acid metabolism), dark (M00168)
- CAM (Crassulacean acid metabolism), light (M00169)
